One subsystem of KBase model GCF_000013045.1, a genome-scale metabolic model of Salinibacter ruber DSM 13855: 18 reactions and 16 genes.
The model file names no subsystems; reactions are grouped by the subsystem or pathway that their identifiers have in BiGG, VMH, KEGG or MetaCyc, so a group may be only a fragment of its pathway.

- ATP + Shikimate <-> ADP + H+ + 3-phosphoshikimate in the cytosol. ATP:shikimate 3-phosphotransferase (EC 2.7.1.71), encoded by SRU_0663.
- Phosphoenolpyruvate + 3-phosphoshikimate <-> Phosphate + 5-O--1-Carboxyvinyl-3-phosphoshikimate in the cytosol. Phosphoenolpyruvate:3-phosphoshikimate 5-O-(1-carboxyvinyl)-transferase (EC 2.5.1.19), encoded by SRU_0674.
- 5-O--1-Carboxyvinyl-3-phosphoshikimate -> Phosphate + Chorismate in the cytosol. 5-O-(1-Carboxyvinyl)-3-phosphoshikimate phosphate-lyase (chorismate-forming) (EC 4.2.3.5), encoded by SRU_2063.
- L-Glutamine + Chorismate -> Pyruvate + L-Glutamate + H+ + Anthranilate in the cytosol. Chorismate pyruvate-lyase (amino-accepting) (EC 4.1.3.27), encoded by SRU_1662 and SRU_1665.
- Anthranilate + PRPP -> PPi + H+ + N-5-phosphoribosyl-anthranilate in the cytosol. N-(5-Phospho-D-ribosyl)anthranilate:pyrophosphate phosphoribosyl-transferase (EC 2.4.2.18), encoded by SRU_1666.
- N-5-phosphoribosyl-anthranilate <-> 1-(2-carboxyphenylamino)-1-deoxyribulose 5-phosphate in the cytosol. N-(5-Phospho-beta-D-ribosyl)anthranilate ketol-isomerase (EC 5.3.1.24), encoded by SRU_1668.
- H+ + 1-(2-carboxyphenylamino)-1-deoxyribulose 5-phosphate -> H2O + CO2 + Indoleglycerol phosphate in the cytosol. 1-(2-Carboxyphenylamino)-1-deoxy-D-ribulose-5-phosphate carboxy-lyase(cyclizing) (EC 4.1.1.48), encoded by SRU_1667.
- Indoleglycerol phosphate <-> Glyceraldehyde3-phosphate + indol in the cytosol. (1S,2R)-1-C-(indol-3-yl)glycerol 3-phosphate D-glyceraldehyde-3-phosphate-lyase (EC 4.1.2.8, 4.2.1.20), encoded by SRU_1669 and SRU_1670.
- L-Serine + indol -> H2O + L-Tryptophan in the cytosol. L-serine hydro-lyase (adding indole; L-tryptophan-forming) (EC 4.2.1.122, 4.2.1.20), encoded by SRU_1669 and SRU_1670.
- NH3 + Chorismate -> H2O + Pyruvate + H+ + Anthranilate in the cytosol. chorismate pyruvate-lyase (amino-accepting; anthranilate-forming) (EC 4.1.3.27), encoded by SRU_1662 and SRU_1665.
- Chorismate -> Prephenate in the cytosol. Chorismate pyruvatemutase (EC 5.4.99.5), no gene assigned.
- NAD + Prephenate -> NADH + CO2 + p-hydroxyphenylpyruvate in the cytosol. Prephenate:NAD+ oxidoreductase(decarboxylating) (EC 1.3.1.12), encoded by SRU_1616.
- NADP + Prephenate -> NADPH + CO2 + p-hydroxyphenylpyruvate in the cytosol. Prephenate:NADP+ oxidoreductase(decarboxylating) (EC 1.3.1.13), encoded by SRU_1616.
- H+ + Prephenate -> H2O + CO2 + Phenylpyruvate in the cytosol. prephenate hydro-lyase (decarboxylating; phenylpyruvate-forming) (EC 4.2.1.51, 4.2.1.91), encoded by SRU_1955.
- NADP + Shikimate <-> NADPH + H+ + 3-Dehydroshikimate in the cytosol. Shikimate:NADP+ 3-oxidoreductase (EC 1.1.1.25, 1.1.1.282), encoded by SRU_2277.
- H2O + Phosphoenolpyruvate + D-Erythrose4-phosphate -> Phosphate + DAHP in the cytosol. Phosphoenolpyruvate:D-erythrose-4-phosphate C-(1-carboxyvinyl)transferase (phosphate hydrolysing, 2-carboxy-2-oxoethyl-forming) (EC 2.5.1.54, 4.1.2.15), encoded by SRU_2489.
- DAHP -> Phosphate + 5-Dehydroquinate in the cytosol. 2-Dehydro-3-deoxy-D-arabino-heptonate 7-phosphate phosphate-lyase (cyclyzing) (EC 4.2.3.4), encoded by SRU_1526.
- 5-Dehydroquinate -> H2O + 3-Dehydroshikimate in the cytosol. 3-Dehydroquinate hydro-lyase (EC 4.2.1.10), encoded by SRU_0492.

Subsystem: Phenylalanine, tyrosine and tryptophan biosynthesis